ethanol degradation I in an organism or community that the file does not name
Subsystem of CC (cumbof/muODE), a genome-scale metabolic model of an organism or community that the file does not name. It holds 18 reactions and 5 genes.

1. Ethanol:NAD+ oxidoreductase (rxn00543_c0), EC 1.1.1.1
   NAD + Ethanol <-> H+ + NADH + Acetaldehyde  (cytosol)
   Genes: CP102277_1_1057 or CP102277_1_1377 or CP102277_1_2149

2. Glycerol:NAD+ oxidoreductase (rxn00763_c0), EC 1.1.1.21
   NAD + Glycerol <-> H+ + NADH + D-Glyceraldehyde  (cytosol)
   Genes: CP102277_1_1057 or CP102277_1_1377 or CP102277_1_2033 or CP102277_1_2149 or CP102277_1_2220

3. Retinol:NAD+ oxidoreductase (rxn01530_c0), EC 1.1.1.1
   NAD + Retinol <-> H+ + NADH + Retinal  (cytosol)
   Genes: CP102277_1_1057 or CP102277_1_1377 or CP102277_1_2149

4. (R)-Mevalonate:NAD+ oxidoreductase (rxn01608_c0), EC 1.1.1.1
   NADH + Mevaldate -> NAD + Mevalonic acid  (cytosol)
   Genes: CP102277_1_1057 or CP102277_1_1377 or CP102277_1_2149

5. Propane-1,3-diol:NAD+ 1-oxidoreductase (rxn01710_c0), EC 1.1.1.1
   H+ + NADH + Propanal <-> NAD + Optal  (cytosol)
   Genes: CP102277_1_1057 or CP102277_1_1377 or CP102277_1_2149

6. Phenylethylalcohol:NAD+ oxidoreductase (rxn01902_c0), EC 1.1.1.1
   NAD + 2-phenylethanol <-> H+ + NADH + alpha-Tolualdehyde  (cytosol)
   Genes: CP102277_1_1057 or CP102277_1_1377 or CP102277_1_2149

7. 4-Hydroxyphenylethanol:NAD+ oxidoreductase (rxn02996_c0), EC 1.1.1.1
   NAD + Tyrosol <-> H+ + NADH + 4-Hydroxyphenylacetaldehyde  (cytosol)
   Genes: CP102277_1_1057 or CP102277_1_1377 or CP102277_1_2149

8. rxn03282 (rxn03282_c0), EC 1.1.1.1
   NAD + 5beta-Cholestane-3alpha,7alpha,26-triol <-> H+ + NADH + 3alpha,7alpha-Dihydroxy-5beta-cholestan-26-al  (cytosol)
   Genes: CP102277_1_1057 or CP102277_1_1377 or CP102277_1_2149

9. 3,4-Dihydroxyphenylethyleneglycol:NAD+ oxidoreductase (rxn03333_c0), EC 1.1.1.1
   NAD + 3,4-Dihydroxyphenylethyleneglycol <-> H+ + NADH + 3,4-Dihydroxymandelaldehyde  (cytosol)
   Genes: CP102277_1_1057 or CP102277_1_1377 or CP102277_1_2149

10. 3-Methylbutanol:NAD(P) oxidoreductase (rxn03955_c0), EC 1.1.1.1
   NAD + Isoamyl alcohol <-> H+ + NADH + 3-Methylbutanal  (cytosol)
   Genes: CP102277_1_1057 or CP102277_1_1377 or CP102277_1_2149

11. 1-hydroxymethylnaphthalene:NAD+ oxidoreductase (rxn04726_c0), EC 1.1.1.1
   NAD + 1-Naphthalenemethanol <-> H+ + NADH + 1-Naphthaldehyde  (cytosol)
   Genes: CP102277_1_1057 or CP102277_1_1377 or CP102277_1_2149

12. (2-naphthyl)methanol:NAD+ oxidoreductase (rxn04736_c0), EC 1.1.1.1
   NAD + (2-Naphthyl)methanol <-> H+ + NADH + 2-Naphthaldehyde  (cytosol)
   Genes: CP102277_1_1057 or CP102277_1_1377 or CP102277_1_2149

13. Trichloroethanol:NAD+ oxidoreductase (rxn04908_c0), EC 1.1.1.1
   H+ + NADH + Chloral hydrate -> H2O + NAD + Trichloroethanol  (cytosol)
   Genes: CP102277_1_1057 or CP102277_1_1377 or CP102277_1_2149

14. alcophosphamide:NAD+ oxidoreductase (rxn11809_c0), EC 1.1.1.1
   H+ + NADH + Aldophosphamide <-> NAD + Alcophosphamide  (cytosol)
   Genes: CP102277_1_1057 or CP102277_1_1377 or CP102277_1_2149

15. 2-phenyl-1,3-propanediol monocarbamate:NAD+ oxidoreductase (rxn11834_c0), EC 1.1.1.1
   NAD + 2-Phenyl-1,3-propanediol monocarbamate <-> H+ + NADH + 3-Carbamoyl-2-phenylpropionaldehyde  (cytosol)
   Genes: CP102277_1_1057 or CP102277_1_1377 or CP102277_1_2149

16. 4-hydroxy-5-phenyltetrahydro-1,3-oxazin-2-one:NAD+ oxidoreductase (rxn11838_c0), EC 1.1.1.1
   NAD + 4-Hydroxy-5-phenyltetrahydro-1,3-oxazin-2-one <-> H+ + NADH + 5-Phenyl-1,3-oxazinane-2,4-dione  (cytosol)
   Genes: CP102277_1_1057 or CP102277_1_1377 or CP102277_1_2149

17. trans-3-Chloro-2-propene-1-ol:NAD+ oxidoreductase (rxn14054_c0), EC 1.1.1.1
   NAD + trans-3-Chloro-2-propene-1-ol <-> H+ + NADH + 3-Chloroallyl aldehyde  (cytosol)
   Genes: CP102277_1_1057 or CP102277_1_1377 or CP102277_1_2149

18. cis-3-Chloro-2-propene-1-ol:NAD+ oxidoreductase (rxn14089_c0), EC 1.1.1.1
   NAD + cis-3-Chloro-2-propene-1-ol <-> H+ + NADH + cis-3-Chloroallyl aldehyde  (cytosol)
   Genes: CP102277_1_1057 or CP102277_1_1377 or CP102277_1_2149

Genes: CP102277_1_1057, CP102277_1_1377, CP102277_1_2149, CP102277_1_2033, CP102277_1_2220